One subsystem of Saccharomyces cerevisiae-O-971.67342882049 (SandraCastilloPriego/CarveFungi), a genome-scale metabolic model of Saccharomyces cerevisiae: 11 reactions and 8 genes.
The model file names no subsystems; reactions are grouped by the subsystem or pathway that their identifiers have in BiGG, VMH, KEGG or MetaCyc, so a group may be only a fragment of its pathway.

reaction | equation | compartment | EC | gene rule | PMID
(S)-malate:NAD+ oxidoreductase (decarboxylating) (1.1.1.38|1.1.1.39) | (S)-malate + NAD(1-) => CO2 + NADH(2-) + pyruvate | mitochondrion | 1.1.1.38, 1.1.1.39, 1.1.1.83 | NP_012896.1 | -
(S)-Malate:NADP+ oxidoreductase(oxaloacetate-decarboxylating) (1.1.1.40) | (S)-malate + NADP(3-) => CO2 + NADPH(4-) + pyruvate | mitochondrion | 1.1.1.40, 1.1.1.38 | NP_012896.1 | -
L-lactate dehydrogenase (cytochrome) (1.1.2.3) | 2 ferricytochrome c [mitochondrion] + (S)-lactate [cytosol] => 2 ferrocytochrome c [mitochondrion] + 2 H+ [cytosol] + pyruvate [cytosol] | several | 1.1.2.3 | NP_013658.1 | -
L-lactate dehydrogenase (cytochrome) (1.1.2.3) | 2 ferricytochrome c + (S)-lactate => 2 ferrocytochrome c + pyruvate | mitochondrion | 1.1.2.3 | NP_013658.1 | -
D-lactate dehydrogenase (cytochrome) (1.1.2.4) | 2 ferricytochrome c [mitochondrion] + (R)-lactate [cytosol] => 2 ferrocytochrome c [mitochondrion] + 2 H+ [cytosol] + pyruvate [cytosol] | several | 1.1.2.4 | NP_010107.1 | -
D-lactate dehydrogenase (cytochrome) (1.1.2.4) | 2 ferricytochrome c + (R)-lactate => 2 ferrocytochrome c + pyruvate | mitochondrion | 1.1.2.4 | NP_010107.1 | -
acetyl-CoA:glyoxylate C-acetyltransferase (thioester-hydrolysing. carboxymethyl-forming);L-Malate glyoxylate-lyase (CoA-acetylating) (2.3.3.9) | acetyl-CoA(4-) + glyoxylate + H2O => coenzyme A(4-) + H+ + (S)-malate | cytosol | 2.3.3.9 | NP_014282.1 or NP_012297.3 | -
NTP:pyruvate O2-phosphotransferase (2.7.1.40) | CDP(3-) + H+ + phosphonatoenolpyruvate => CTP(4-) + pyruvate | cytosol | 2.7.1.40 | NP_014992.3 or NP_009362.1 | -
acetyl-CoA hydrolase (3.1.2.1) | H2O + acetyl-CoA(4-) => acetate + coenzyme A(4-) + H+ | cytosol | 3.1.2.1 | NP_009538.1 | -
acetyl-CoA hydrolase (3.1.2.1) | H2O + acetyl-CoA(4-) => acetate + coenzyme A(4-) + H+ | mitochondrion | 3.1.2.1 | NP_009538.1 | -
oxaloacetate carboxy-lyase (pyruvate-forming) | H+ + oxaloacetate(2-) => CO2 + pyruvate | mitochondrion | 4.1.3.17, 4.1.1.3, 1.1.1.38, 1.1.1.40, 4.1.1.112 | NP_012896.1 | -

Genes: NP_012896.1, NP_013658.1, NP_010107.1, NP_014282.1, NP_012297.3, NP_014992.3, NP_009362.1, NP_009538.1

Subsystem: Pyruvate metabolism